Pathway: Homologous recombination - Pseudomonas sp. KU43P
KEGG pathway pskp03440
Organism: Pseudomonas sp. KU43P (Prokaryotes > Bacteria > other Gammaproteobacteria > Pseudomonas)
Projected from a reference pathway through KEGG orthologs, so not all of it need apply to this organism.
Only part of this genome's gene assignments is listed here.
Class: Genetic Information Processing > Replication and repair

Homologous recombination (HR) is essential for the accurate repair of DNA double-strand breaks (DSBs), potentially lethal lesions. HR takes place in the late S-G2 phase of the cell cycle and involves the generation of a single-stranded region of DNA, followed by strand invasion, formation of a Holliday junction, DNA synthesis using the intact strand as a template, branch migration and resolution. It is investigated that RecA/Rad51 family proteins play a central role. The breast cancer susceptibility protein Brca2 and the RecQ helicase BLM (Bloom syndrome mutated) are tumor suppressors that maintain genome integrity, at least in part, through HR.

Genes:
* pnp (KU43P_46240): polyribonucleotide nucleotidyltransferase [K00962; EC 2.7.7.8]
* ruvC (KU43P_12910): crossover junction endodeoxyribonuclease RuvC [K01159; EC 3.1.21.10]
* dnaB (KU43P_05440): replicative DNA helicase [K02314; EC 5.6.2.3]
* dnaG (KU43P_48960): DNA primase [K02316; EC 2.7.7.101]
* KU43P_00810: DNA polymerase I [K02335; EC 2.7.7.7]
* dnaE (KU43P_11700): DNA polymerase III subunit alpha [K02337; EC 2.7.7.7]
* dnaN (KU43P_00020): DNA polymerase III subunit beta [K02338; EC 2.7.7.7]
* holA (KU43P_47130): DNA polymerase III subunit delta [K02340; EC 2.7.7.7]
* holB (KU43P_38470): DNA polymerase III subunit delta' [K02341; EC 2.7.7.7]
* KU43P_17890: DNA polymerase III subunit epsilon [K02342; EC 2.7.7.7]
* KU43P_49300: DNA polymerase III subunit epsilon [K02342; EC 2.7.7.7]
* sbcC (KU43P_37910): DNA repair protein SbcC/Rad50 [K03546]
* sbcD (KU43P_37900): DNA repair protein SbcD/Mre11 [K03547]
* ruvB (KU43P_12930): holliday junction DNA helicase RuvB [K03551; EC 5.6.2.4]
* recA (KU43P_12570): recombination protein RecA [K03553]
* recX (KU43P_12580): regulatory protein [K03565]
* recD (KU43P_45860): exodeoxyribonuclease V alpha subunit [K03581; EC 3.1.11.5]
* recB (KU43P_45870): exodeoxyribonuclease V beta subunit [K03582; EC 3.1.11.5]
* recC (KU43P_45880): exodeoxyribonuclease V gamma subunit [K03583; EC 3.1.11.5]
* recO (KU43P_42650): DNA repair protein RecO (recombination protein O) [K03584]
* recF (KU43P_00030): DNA replication and repair protein RecF [K03629]
* recQ (KU43P_14540): ATP-dependent DNA helicase RecQ [K03654; EC 5.6.2.4]
* recG (KU43P_51900): ATP-dependent DNA helicase RecG [K03655; EC 5.6.2.4]
* uvrD (KU43P_52330): ATP-dependent DNA helicase UvrD/PcrA/SRS2 [K03657; EC 5.6.2.4]
* priA (KU43P_02970): primosomal protein N' (replication factor Y) (superfamily II helicase) [K04066; EC 5.6.2.4]
